One subsystem of AGORA 1.03 Bacteroides sp. 1_1_30, a genome-scale metabolic model of Bacteroides sp. 1_1_30: 13 reactions and 27 genes.

reaction | equation | compartment | EC | gene rule | PMID
Amylomaltase (maltotriose) | Maltose + maltotriose -> D-glucose + Maltotetraose | cytosol | 2.4.1.25 | 457387.3.peg.1097 | -
beta-glucosidase (methyl-alpha-D-glucoside) | H2O + alpha-Methyl-D-glucoside <-> D-glucose + methanol | cytosol | - | 457387.3.peg.1364 or 457387.3.peg.1688 or (457387.3.peg.2242 and 457387.3.peg.2243) or 457387.3.peg.2649 or (457387.3.peg.2670 and 457387.3.peg.4155) or 457387.3.peg.2922 or 457387.3.peg.3499 | -
beta-glucosidase | H2O + beta-Methylglucoside <-> D-glucose + methanol | cytosol | - | 457387.3.peg.1364 or 457387.3.peg.1688 or (457387.3.peg.2242 and 457387.3.peg.2243) or 457387.3.peg.2649 or (457387.3.peg.2670 and 457387.3.peg.4155) or 457387.3.peg.2922 or 457387.3.peg.3499 | -
Amylomaltase (maltotetraose) | Maltose + Maltotetraose -> D-glucose + maltopentaose | cytosol | 2.4.1.25 | 457387.3.peg.1097 | -
Amylomaltase (maltopentaose) | Maltose + maltopentaose -> D-glucose + Maltohexaose | cytosol | 2.4.1.25 | 457387.3.peg.1097 | -
Amylomaltase (maltohexaose) | Maltose + Maltohexaose -> D-glucose + maltoheptaose | cytosol | 2.4.1.25 | 457387.3.peg.1097 | -
1,4-beta-D-Glucan glucohydrolase | cellobiose + H2O -> 2 D-glucose | cytosol | 3.2.1.21, 3.2.1.74 | 457387.3.peg.1364 or 457387.3.peg.1688 or (457387.3.peg.2242 and 457387.3.peg.2243) or 457387.3.peg.2649 or (457387.3.peg.2670 and 457387.3.peg.4155) or 457387.3.peg.2922 or 457387.3.peg.3499 | -
1,4-beta-D-Glucan glucohydrolase, reversible | cellobiose + H2O <-> 2 beta D-glucose | cytosol | - | (457387.3.peg.1364 and 457387.3.peg.2459) or 457387.3.peg.1688 or (457387.3.peg.2242 and 457387.3.peg.2243) or 457387.3.peg.2359 or (457387.3.peg.2563 and 457387.3.peg.2670 and 457387.3.peg.4155) or (457387.3.peg.2622 and 457387.3.peg.2623) or 457387.3.peg.2649 or (457387.3.peg.2920 and 457387.3.peg.2922) or (457387.3.peg.3498 and 457387.3.peg.3499) | -
beta-fructofuranosidase | H2O + Sucrose 6-phosphate -> D-Fructose + D-Glucose 6-phosphate | cytosol | 3.2.1.26 | 457387.3.peg.4255 | -
Glycogen phosphorylase | Glycogen + H+ + phosphate <-> D-Glucose 1-phosphate + glycogen(n-1) | cytosol | - | 457387.3.peg.3208 or 457387.3.peg.763 | -
Glucose-1-phosphate cytidylyltransferase (EC 2.7.7.33) | CTP + D-Glucose 1-phosphate + H+ <-> CDPglucose + Diphosphate | cytosol | - | 457387.3.peg.3375 | -
Alpha-Glucosidase | H2O + Maltose -> 2 D-glucose | cytosol | 3.2.1.20 | (457387.3.peg.1949 and 457387.3.peg.2859 and 457387.3.peg.4503) or 457387.3.peg.2040 or 457387.3.peg.2361 | -
maltose O-acetyltransferase | Acetyl-CoA + Maltose <-> Acetyl-maltose + CoA | cytosol | 2.3.1.79 | 457387.3.peg.1830 | -

Subsystem: Starch and sucrose metabolism